Biotin metabolism in Zymomonas mobilis subsp. pomaceae (strain ATCC 29192 / JCM 10191 / NBRC 13757 / NCIMB 11200 / NRRL B-4491)
Subsystem of Path2Models BMID000000141356, a genome-scale metabolic model of Zymomonas mobilis subsp. pomaceae (strain ATCC 29192 / JCM 10191 / NBRC 13757 / NCIMB 11200 / NRRL B-4491). It holds 16 reactions and 11 genes.
The model assigns no subsystems; reactions are grouped by the KEGG pathway of their KEGG reaction, so a group may be only a fragment of its pathway. Arrows are two-way because the pipeline did not curate directions.

1. Biotinyl-5'-AMP:apo-[carboxylase] ligase (AMP-forming) (MNXR48741_i), EC 6.3.4.10, 6.3.4.11, 6.3.4.15, 6.3.4.9
   H(+) + AMP + Holo-[carboxylase] <=> biotinyl-5'-AMP + Apo-[carboxylase]  (intracellular)
   Genes: Zymop_1251

2. biotin:CoA ligase (AMP-forming) (MNXR934_i), EC 6.2.1.11, 6.3.4.10, 6.3.4.11, 6.3.4.15, 6.3.4.9
   H(+) + ATP + biotin <=> diphosphate(3-) + biotinyl-5'-AMP  (intracellular)
   Genes: Zymop_1251

3. dethiobiotin:sulfur sulfurtransferase (MNXR59220_i), EC 2.8.1.6
   2 H(+) + dethiobiotin(1-) + 2 S-adenosyl-L-methionine + 2 e(-) + a sulfur acceptor <=> biotin + 2 5'-deoxyadenosine + 2 L-methionine zwitterion  (intracellular)
   Genes: Zymop_1127

4. 7,8-Diaminononanoate:carbon-dioxide cyclo-ligase (MNXR1455_i), EC 6.3.3.3
   3 H(+) + dethiobiotin(1-) + ADP + phosphate <=> 7,8-diaminononanoate cation + CO(2) + ATP  (intracellular)
   Genes: Zymop_1205

5. 6-Carboxyhexanoyl-CoA:L-alanine C-carboxyhexanoyltransferase (decarboxylating) (MNXR733_i), EC 2.3.1.47
   H(+) + L-alanine zwitterion + pimeloyl-CoA(5-) <=> 8-amino-7-oxononanoic acid zwitterion + CoA + CO(2)  (intracellular)
   Genes: Zymop_0055 or Zymop_1203

6. S-Adenosyl-L-methionine:8-amino-7-oxononanoate aminotransferase (MNXR700_i), EC 2.6.1.62
   8-amino-7-oxononanoic acid zwitterion + S-adenosyl-L-methionine <=> 7,8-diaminononanoate cation + S-adenosyl-4-methylthio-2-oxobutanoate  (intracellular)
   Genes: Zymop_1202

7. RXN-11484.c (MNXR61376_i), EC 2.3.1.47
   8-amino-7-oxononanoic acid zwitterion + CO(2) + holo-[acyl-carrier protein] <=> Pimelyl-[acyl-carrier protein] + L-alanine zwitterion  (intracellular)
   Genes: Zymop_0055 or Zymop_1203

8. pimelyl-[acyl-carrier protein] methyl ester hydrolase (MNXR9407_i), EC 3.1.1.85
   Pimelyl-[acyl-carrier protein] + methanol <=> Pimelyl-[acyl-carrier protein] methyl ester + H2O  (intracellular)
   Genes: Zymop_1204

9. pimelyl-[acyl-carrier protein]-methyl-ester:NADP+ oxidoreductase (MNXR61374_i), EC 1.3.1.10
   H(+) + NADPH + Enoylpimeloyl-[acp] methyl ester <=> Pimelyl-[acyl-carrier protein] methyl ester + NADP(+)  (intracellular)
   Genes: Zymop_1424

10. 3-hydroxyglutaryl-[acp]-methyl-ester:NADP+ oxidoreductase (MNXR61368_i), EC 1.1.1.100
   H(+) + NADPH + 3-Ketoglutaryl-[acp] methyl ester <=> NADP(+) + 3-Hydroxyglutaryl-[acp] methyl ester  (intracellular)
   Genes: Zymop_0085

11. 3-hydroxyglutaryl-[acp]-methyl-ester hydro-lyase (MNXR61369_i), EC 4.2.1.59
   H2O + Enoylglutaryl-[acp] methyl ester <=> 3-Hydroxyglutaryl-[acp] methyl ester  (intracellular)
   Genes: Zymop_0151

12. glutaryl-[acp]-methyl-ester:NADP+ oxidoreductase (MNXR61370_i), EC 1.3.1.10
   H(+) + NADPH + Enoylglutaryl-[acp] methyl ester <=> NADP(+) + Glutaryl-[acp] methyl ester  (intracellular)
   Genes: Zymop_1424

13. glutaryl-[acp]-methyl-ester:malonyl-[acyl-carrier protein] C-acyltransferase (decarboxylating) (MNXR61371_i), EC 2.3.1.179, 2.3.1.41
   CO(2) + holo-[acyl-carrier protein] + 3-Ketopimeloyl-[acp] methyl ester <=> carboxyacetyl-[acyl-carrier protein] + Glutaryl-[acp] methyl ester  (intracellular)
   Genes: Zymop_0048

14. malonyl-[acyl-carrier protein]-methyl-ester:malonyl-[acyl-carrier protein] C-acyltransferase (MNXR61367_i), EC 2.3.1.179, 2.3.1.41
   CO(2) + holo-[acyl-carrier protein] + 3-Ketoglutaryl-[acp] methyl ester <=> carboxyacetyl-[acyl-carrier protein] + Malonyl-[acp] methyl ester  (intracellular)
   Genes: Zymop_0048

15. 3-hydroxypimeloyl-[acp]-methyl-ester:NADP+ oxidoreductase (MNXR61372_i), EC 1.1.1.100
   H(+) + NADPH + 3-Ketopimeloyl-[acp] methyl ester <=> NADP(+) + 3-Hydroxypimeloyl-[acp] methyl ester  (intracellular)
   Genes: Zymop_0085

16. 3-hydroxypimeloyl-[acp]-methyl-ester hydro-lyase (MNXR61373_i), EC 4.2.1.59
   H2O + Enoylpimeloyl-[acp] methyl ester <=> 3-Hydroxypimeloyl-[acp] methyl ester  (intracellular)
   Genes: Zymop_0151

Genes: Zymop_1251, Zymop_1127, Zymop_1205, Zymop_1202, Zymop_0055, Zymop_1203, Zymop_1204, Zymop_0085, Zymop_0151, Zymop_1424, Zymop_0048